One subsystem of L_lactis_310 (DriesClose/Validation-PaRMMoSaHN), a genome-scale metabolic model of an organism or community that the file does not name: 3 reactions and 3 genes.

1. O3-acetyl-L-serine:hydrogen-sulfide 2-amino-2-carboxyethyltransferase, EC 2.5.1.47
   O-Acetyl-L-serine + H2S => Acetate + L-Cysteine  (cytosol)
   Genes: MAHDIM_02975 or MAHDIM_04660

2. 3-Phosphoserine:2-oxoglutarate aminotransferase, EC 2.6.1.52
   2-Oxoglutarate + phosphoserine <=> L-Glutamate + 3-Phosphonooxypyruvate  (cytosol)
   Genes: MAHDIM_03515

3. O-Phospho-4-hydroxy-L-threonine:2-oxoglutarate aminotransferase, EC 2.6.1.52
   2-Oxoglutarate + 4-(Phosphonooxy)-threonine <=> L-Glutamate + 2-Oxo-3-hydroxy-4-phosphobutanoate  (cytosol)
   Genes: MAHDIM_03515

Subsystem: L-cysteine biosynthesis IX (Trichomonas vaginalis)